One subsystem of AGORA2 Campylobacter jejuni subsp jejuni LMG 23223, a genome-scale metabolic model of Campylobacter jejuni subsp jejuni LMG 23223, version 2.01: 15 reactions and 21 genes.

reaction | equation | compartment | EC | gene rule | PMID
Lysine biosynthesis AAA pathway 2/AcetylCoA to Lysine | N2-Acetyl-L-aminoadipyl-delta-phosphate + Nicotinamide adenine dinucleotide phosphate - reduced -> N2-Acetyl-L-aminoadipate semialdehyde + Nicotinamide adenine dinucleotide phosphate + hydrogenphosphate | cytosol | - | CJE104_RS05395 or WP_002872498.1 | -
Acetyl-L,L-diaminopimelate aminotransferase | 2-Oxoglutarate + N6-Acetyl-LL-2,6-diaminoheptanedioate <-> N Acetyl L 2 amino 6 oxopimelate + L-glutamate | cytosol | 2.6.1.- | 889241.3.1164.peg or 889241.3.763.peg | -
N6-(L-1,3-Dicarboxypropyl)-L-lysine:NAD+ oxidoreductase | Water + Nicotinamide adenine dinucleotide + L-saccharopinate(1-) <-> L-allysine + L-glutamate + proton + Nicotinamide adenine dinucleotide - reduced | cytosol | - | WP_002852026.1 | -
succinyldiaminopimelate transaminase | 2-Oxoglutarate + N-Succinyl-LL-2,6-diaminoheptanedioate <-> L-glutamate + N-Succinyl-2-L-amino-6-oxoheptanedioate | cytosol | 2.6.1.17 | 889241.3.1451_8.peg | -
N2-(D-1-carboxylethyl)-L-lysine:NADP+ oxidoreductase (L-lysine-forming) | Water + Lysopine + Nicotinamide adenine dinucleotide phosphate <-> proton + L-lysine + Nicotinamide adenine dinucleotide phosphate - reduced + Pyruvate | cytosol | - | CJE104_RS05125 or WP_002872529.1 | -
lysine decarboxylase | proton + L-lysine -> 1,5-Diaminopentane + Carbon dioxide | cytosol | 4.1.1.18 | WP_032599517.1 or CJE104_RS04755 | -
4-hydroxy-tetrahydrodipicolinate synthase | L-Aspartate 4-semialdehyde + Pyruvate <-> 4-hydroxy-tetrahydrodipicolinate + Water + proton | cytosol | - | 889241.3.1501.peg | -
4-hydroxy-tetrahydrodipicolinate reductase | 4-hydroxy-tetrahydrodipicolinate + proton + Nicotinamide adenine dinucleotide - reduced <-> Water + Nicotinamide adenine dinucleotide + 2,3,4,5-Tetrahydrodipicolinate | cytosol | - | 889241.3.1422.peg | -
tetrahydrodipicolinate succinylase | Water + Succinyl-CoA + 2,3,4,5-Tetrahydrodipicolinate -> Coenzyme A + N-Succinyl-2-L-amino-6-oxoheptanedioate | cytosol | 2.3.1.117 | 889241.3.1146.peg | -
D-2,6-Diaminohexanoic acid 5,6-aminomutase | D-lysine <-> 2,5-Diaminohexanoate | cytosol | - | WP_002872853.1 | -
N-acetyl-L,L-diaminopimelate deacetylase | Water + N6-Acetyl-LL-2,6-diaminoheptanedioate <-> LL-2,6-Diaminoheptanedioate + Acetate | cytosol | 3.5.1.47 | 889241.3.1475_17.peg | -
diaminopimelate epimerase | LL-2,6-Diaminoheptanedioate <-> meso-2,6-Diaminoheptanedioate | cytosol | 5.1.1.7 | CJE104_RS01330 or WP_002872947.1 | -
diaminopimelate decarboxylase | meso-2,6-Diaminoheptanedioate + proton -> Carbon dioxide + L-lysine | cytosol | 4.1.1.20 | WP_002872416.1 or CJE104_RS06275 | -
succinyl-diaminopimelate desuccinylase | Water + N-Succinyl-LL-2,6-diaminoheptanedioate -> LL-2,6-Diaminoheptanedioate + Succinate | cytosol | 3.5.1.18 | 889241.3.624.peg | -
rxn01421 | 2-oxoadipate(2-) + Nicotinamide adenine dinucleotide + Ammonium <-> 2-aminomuconate(2-) + Water + proton + Nicotinamide adenine dinucleotide - reduced | cytosol | - | WP_002872333.1 | -

Genes: 889241.3.1422.peg, 889241.3.1501.peg, CJE104_RS05395, WP_002872498.1, 889241.3.1164.peg, 889241.3.763.peg, CJE104_RS05125, WP_002872529.1, WP_002872853.1, 889241.3.1475_17.peg, WP_002872416.1, CJE104_RS06275, CJE104_RS01330, WP_002872947.1, WP_032599517.1, CJE104_RS04755, WP_002852026.1, 889241.3.624.peg, 889241.3.1451_8.peg, 889241.3.1146.peg, WP_002872333.1

Subsystem: Lysine metabolism